P1_F12 (Mvgnu/glyclact): Iron uptake and metabolism
Organism: an organism or community that the file does not name
7 reactions and 1 gene.
The model file names no subsystems; reactions are grouped by the subsystem or pathway that their identifiers have in BiGG, VMH, KEGG or MetaCyc, so a group may be only a fragment of its pathway.

1. L Aspartate 3 hydroxylase (ASP3H)
   2-Oxoglutarate + L-Aspartate + O2 -> Erythro 3 HydroxyL aspartate + CO2 + Succinate  (cytosol)

2. Ferribactin synthase  P putida specific (FBACS)
   L-2,4-Diaminobutanoate + Erythro 3 HydroxyL aspartate + L-Aspartate + Glycine + N5 hydroxyL ornithine + Ornithine + L-Serine + H+ -> Ferribactin Pputida KT2440 specific + 6 H2O  (cytosol)

3. L ornithine 5 monooxygenase (ORN5O)
   NADH + O2 + Ornithine -> H2O + N5 hydroxyL ornithine + NAD+  (cytosol)

4. Pyoverdine maduration I (PYOVDM1)
   Ferribactin Pputida KT2440 specific -> Pyoverdine precursor I  (periplasm)

5. Pyoverdine maduration 2 (PYOVDM2)
   Pyoverdine precursor I -> Pyoverdine P putida specific  (periplasm)

6. Pyoverdine export system (PYOVD2tex)
   ATP [cytosol] + H2O [cytosol] + Pyoverdine P putida specific [periplasm] -> ADP [cytosol] + H+ [cytosol] + Phosphate [cytosol] + Pyoverdine P putida specific [extracellular space]
   Genes: BPNFEDHH_01505

7. Ferripyoverdine complex formation  P putida KT2440 specific (FE3PYOVDL2)
   Iron (Fe3+) + Pyoverdine P putida specific <-> Ferrypyoverdine P putida KT2440 specific  (extracellular space)
   Genes: none (spontaneous)